Gluconeogenesis in Homo sapiens
Subsystem of S1SBMLmodel (MolecularBioinformatics/NAD-GSMM), a genome-scale metabolic model of Homo sapiens. It holds 3 reactions and 4 genes.

1. G6PPer alpha-D-Glucose 6-phosphate + H2O --> alpha-D-Glucose + Orthophosphate, EC 3.1.3.9
   D-Glucose 6-phosphate + H2O → D-Glucose + Orthophosphate  (unknownCompartment1)
   Genes: G6PC1 Closed in the default model.

2. FBP beta-D-Fructose 1,6-bisphosphate + H2O --> beta-D-Fructose 6-phosphate + Orthophosphate, EC 3.1.3.11
   D-Fructose 1,6-bisphosphate + H2O → D-Fructose 6-phosphate + Orthophosphate  (unknownCompartment1)
   Genes: FBP1 or FBP2 Closed in the default model.

3. PEPCK GTP + oxaloacetate --> GDP + phosphoenolpyruvate + CO2, EC 4.1.1.32
   GTP + Oxaloacetate → CO2 + GDP + Phosphoenolpyruvate  (unknownCompartment1)
   Genes: PCK1

Genes: G6PC1, FBP1, FBP2, PCK1